Gut microbiome atlas model msp_0567: Ubiquinone and other terpenoid-quinone biosynthesis
Organism: Firmicutes bacterium CAG:475 (metagenomic species pangenome msp_0567)
10 reactions.
The model file names no subsystems; reactions are grouped by the subsystem or pathway that their identifiers have in BiGG, VMH, KEGG or MetaCyc, so a group may be only a fragment of its pathway.

reaction | equation | compartment | EC | gene rule | PMID
L-Tyrosine:2-oxoglutarate aminotransferase | 2-Oxoglutarate + L-Tyrosine ⇌ L-Glutamate + p-hydroxyphenylpyruvate | cytosol | 2.6.1.1, 2.6.1.1, 2.6.1.9, 2.6.1.5, 2.6.1.57, 2.6.1.9 | - | -
4-Hydroxyphenylpyruvate:oxygen oxidoreductase | O2 + p-hydroxyphenylpyruvate → CO2 + Homogentisate | cytosol | 1.13.11.27 | - | -
Octaprenyl-hydroxybenzoate decarboxylase | H+ + 3-Octaprenyl-4-hydroxybenzoate → CO2 + 2-Octaprenylphenol | cytosol | 4.1.1.- | - | -
rxn03397 | S-Adenosyl-L-methionine + 2-Octaprenyl-6-methoxy-1,4-benzoquinone → S-Adenosyl-homocysteine + H+ + 2-Octaprenyl-3-methyl-6-methoxy-1,4-benzoquinone | cytosol | 2.1.1.- | - | -
rxn04674 | S-Adenosyl-L-methionine + Demethylphylloquinone → S-Adenosyl-homocysteine + H+ + Vitamin K1 | cytosol | 2.1.1.- | - | -
s-adenosylmethione:2-demethylmenaquinol methyltransferase | S-Adenosyl-L-methionine + H+ + 2dmmq7 → S-Adenosyl-homocysteine + mql7 | cytosol | 2.1.1.- | - | -
rxn07332 | S-Adenosyl-L-methionine + 2-Methyl-6-phytylquinol → S-Adenosyl-homocysteine + H+ + 2,3-Dimethyl-5-phytylquinol | cytosol | 2.1.1.-, 2.1.1.295 | - | -
rxn11642 | CO2 + 2-Polyprenylphenol ⇌ H+ + 4-Hydroxy-3-polyprenylbenzoate | cytosol | 4.1.1.- | - | -
2-succinyl-5-enolpyruvyl-6-hydroxy-3-cyclohexene-1-carboxylate | 2-Oxoglutarate + H+ + Isochorismate → CO2 + 2-Succinyl-5-enolpyruvyl-6-hydroxy-3-cyclohexene-1-carboxylate | cytosol | 2.2.1.9 | - | -
2-succinyl-6-hydroxy-2,4-cyclohexadiene-1-carboxylate synthase | 2-Succinyl-5-enolpyruvyl-6-hydroxy-3-cyclohexene-1-carboxylate → Pyruvate + SHCHC | cytosol | 4.2.99.20 | - | -